Hpylori_iIT341.v1 (cnapy-org/metabolic-pathway-maps): Pentose phosphate pathway
Organism: an organism or community that the file does not name
11 reactions.
The model file names no subsystems; reactions are grouped by the subsystem or pathway that their identifiers have in BiGG, VMH, KEGG or MetaCyc, so a group may be only a fragment of its pathway.

- D-Glucose 6-phosphate + Nicotinamide adenine dinucleotide phosphate -> 6-phospho-D-glucono-1,5-lactone + H+ + Nicotinamide adenine dinucleotide phosphate - reduced in the cytosol. glucose 6-phosphate dehydrogenase, no gene assigned.
- 6-phospho-D-glucono-1,5-lactone + H2O -> 6-Phospho-D-gluconate + H+ in the cytosol. _6-phosphogluconolactonase (EC 3.1.1.31), no gene assigned.
- 6-Phospho-D-gluconate -> 2-Dehydro-3-deoxy-D-gluconate 6-phosphate + H2O in the cytosol. _6-phosphogluconate dehydratase (EC 4.2.1.12), no gene assigned.
- 2-Dehydro-3-deoxy-D-gluconate 6-phosphate -> Glyceraldehyde 3-phosphate + Pyruvate in the cytosol. _2-dehydro-3-deoxy-phosphogluconate aldolase (EC 4.1.2.14, 4.1.2.55), no gene assigned.
- D-Erythrose 4-phosphate + D-Xylulose 5-phosphate <-> D-Fructose 6-phosphate + Glyceraldehyde 3-phosphate in the cytosol. transketolase (EC 2.2.1.1), no gene assigned.
- Glyceraldehyde 3-phosphate + Sedoheptulose 7-phosphate <-> D-Erythrose 4-phosphate + D-Fructose 6-phosphate in the cytosol. transaldolase (EC 2.2.1.2), no gene assigned.
- alpha-D-Ribose 5-phosphate + D-Xylulose 5-phosphate <-> Glyceraldehyde 3-phosphate + Sedoheptulose 7-phosphate in the cytosol. transketolase (EC 2.2.1.1), no gene assigned.
- 6-Phospho-D-gluconate + Nicotinamide adenine dinucleotide phosphate -> CO2 + Nicotinamide adenine dinucleotide phosphate - reduced + D-Ribulose 5-phosphate in the cytosol. phosphogluconate dehydrogenase (EC 1.1.1.351, 1.1.1.44), no gene assigned.
- alpha-D-Ribose 5-phosphate <-> D-Ribulose 5-phosphate in the cytosol. ribose-5-phosphate isomerase (EC 5.3.1.6), no gene assigned.
- D-Ribulose 5-phosphate <-> D-Xylulose 5-phosphate in the cytosol. ribulose 5-phosphate 3-epimerase (EC 5.1.3.1), no gene assigned.
- D-Glucose 6-phosphate + Nicotinamide adenine dinucleotide -> 6-phospho-D-glucono-1,5-lactone + H+ + Nicotinamide adenine dinucleotide - reduced in the cytosol. glucose-6-phosphate dehydrogenase (EC 1.1.1.363, 1.1.1.388), no gene assigned.